Model Exported from COBRA Toolbox (emilpaulitz/PCM): MetaCyc:reactive oxygen species degradation
Organism: an organism or community that the file does not name
4 reactions and 2 genes.

1. hydrogen-peroxide:hydrogen-peroxide oxidoreductase, EC 1.11.1.21, 1.11.1.6
   2 Hydrogen peroxide + 0.447002 prot_standard -> 2 H2O, water + O2, oxygen  (chloroplast)
   Rhea 20309, 20310; KEGG R00009; MetaNetX MNXR96455
   Note: Imported from aragem model, gpr from Uniprot

2. superoxide:superoxide oxidoreductase (reversible), EC 1.15.1.1
   O2, oxygen + Hydrogen peroxide + 5.08972e-05 prot_G00469 -> 2 H+, proton + 2 Superoxide  (chloroplast)
   Genes: ATSah_0_2G28720
   Rhea 20696, 20697; KEGG R00275; MetaNetX MNXR191196

3. superoxide:superoxide oxidoreductase, EC 1.15.1.1
   2 H+, proton + 2 Superoxide + 5.08972e-05 prot_G00469 -> O2, oxygen + Hydrogen peroxide  (chloroplast)
   Genes: ATSah_0_2G28720
   Rhea 20696, 20697; KEGG R00275; MetaNetX MNXR191196

4. glutathione:hydrogen-peroxide oxidoreductase, EC 1.11.1.9
   Hydrogen peroxide + 2 Glutathione + 0.0106857 prot_Q9SZ54 -> 2 H2O, water + Glutathione disulfide  (chloroplast)
   Genes: At4g31870
   Rhea 16833, 16834; KEGG R00274; MetaNetX MNXR100446
   Note: Imported from aragem model, gpr from Uniprot